Pathway: Carbon fixation pathways in prokaryotes - Hymenobacter sp. NBH84
KEGG pathway hyme00720
Organism: Hymenobacter sp. NBH84
Derived from the reference map by orthology, which does not show that the pathway is active here.
Only part of this genome's gene assignments is listed here.
Class: Metabolism > Energy metabolism

[Reactions]
  Fumarate <=> (S)-Malate. (S)-Malate <=> Fumarate + H2O (R01082, EC 4.2.1.2). Catalysed by fumarate hydratase, class II: fumC (F1C16_16960).
  Succinate => Succinyl-CoA. ATP + Succinate + CoA <=> ADP + Orthophosphate + Succinyl-CoA (R00405, EC 6.2.1.5). Catalysed by succinyl-CoA synthetase alpha subunit: sucD (F1C16_01285); succinyl-CoA synthetase beta subunit: sucC (F1C16_03100).
  Acetate => Acetyl-CoA. ATP + Acetate + CoA <=> AMP + Diphosphate + Acetyl-CoA (R00235, EC 6.2.1.1). Catalysed by acetyl-CoA synthetase: acs (F1C16_06275).
